AGORA2 Streptococcus agalactiae SS1218: Purine catabolism
Organism: Streptococcus agalactiae SS1218
8 reactions and 6 genes.

reaction | equation | compartment | EC | gene rule | PMID
5aizc decarboxylase | 5-amino-1-(5-phospho-D-ribosyl)imidazole-4-carboxylate + H+ → 5-amino-1-(5-phospho-D-ribosyl)imidazole + CO2 | cytosol | 4.1.1.21 | (QZ03_RS01040 and QZ03_RS01045) or QZ03_RS01045 or QZ03_RS01040 | -
Adenosine Deaminase | Adenosine + H2O + H+ → Inosine + Ammonium | cytosol | 3.5.4.4 | QZ03_RS02690 | -
Purine-Nucleoside Phosphorylase (Inosine) | Inosine + phosphate ⇌ Hypoxanthine + alpha-D-Ribose 1-phosphate | cytosol | 2.4.2.1, 2.4.2.15 | QZ03_RS09295 | -
Purine-Nucleoside Phosphorylase (Deoxyinosine) | Deoxyinosine + phosphate ⇌ 2-Deoxy-D-ribose 1-phosphate + Hypoxanthine | cytosol | 2.4.2.1, 2.4.2.4 | QZ03_RS09295 | -
Purine-Nucleoside Phosphorylase (Deoxyadenosine) | 2-deoxyadenosine + phosphate ⇌ 2-Deoxy-D-ribose 1-phosphate + Adenine | cytosol | 2.4.2.1 | QZ03_RS09295 | -
Purine-Nucleoside Phosphorylase (Deoxyguanosine) | Deoxyguanosine + phosphate ⇌ 2-Deoxy-D-ribose 1-phosphate + Guanine | cytosol | 2.4.2.1, 2.4.2.4 | QZ03_RS09295 | -
Purine-Nucleoside Phosphorylase (Guanosine) | Guanosine + phosphate ⇌ Guanine + alpha-D-Ribose 1-phosphate | cytosol | 2.4.2.1, 2.4.2.15 | QZ03_RS09295 | -
xanthine phosphoribosyltransferase | 5-Phospho-alpha-D-ribose 1-diphosphate + Xanthine → Diphosphate + Xanthosine 5-phosphate | cytosol | 2.4.2.22, 2.4.2.8 | QZ03_RS00085 or QZ03_RS04645 | -

Genes: QZ03_RS01040, QZ03_RS01045, QZ03_RS02690, QZ03_RS09295, QZ03_RS00085, QZ03_RS04645